One subsystem of Gut microbiome atlas model msp_0506, a genome-scale metabolic model of Dorea formicigenerans (metagenomic species pangenome msp_0506): 41 reactions.
The model file names no subsystems; reactions are grouped by the subsystem or pathway that their identifiers have in BiGG, VMH, KEGG or MetaCyc, so a group may be only a fragment of its pathway.

- 2 5-Aminolevulinate => 2 H2O + H+ + Porphobilinogen in the cytosol. 5-Aminolevulinate hydro-lyase(adding 5-aminolevulinate and (EC 4.2.1.24), no gene assigned.
- H2O + 4 Porphobilinogen => 4 NH3 + Hydroxymethylbilane in the cytosol. Porphobilinogen ammonia-lyase (polymerizing) (EC 2.5.1.61, 4.3.1.8), no gene assigned.
- Hydroxymethylbilane <=> H2O + UroporphyrinogenIII in the cytosol. Hydroxymethylbilane hydro-lyase(cyclizing) (EC 4.2.1.75), no gene assigned.
- 2 S-Adenosyl-L-methionine + UroporphyrinogenIII <=> 2 S-Adenosyl-homocysteine + 2 H+ + Precorrin 2 in the cytosol. S-Adenosyl-L-methionine:uroporphyrin-III C-methyltransferase (EC 2.1.1.107), no gene assigned.
- S-Adenosyl-L-methionine + H+ + Precorrin 2 <=> S-Adenosyl-homocysteine + Precorrin 3A in the cytosol. S-Adenosyl-L-methionine:precorrin-4 C20-methyltransferase (EC 2.1.1.130), no gene assigned.
- 2 S-Adenosyl-L-methionine + Precorrin 6B <=> CO2 + 2 S-Adenosyl-homocysteine + 2 H+ + Precorrin 8 in the cytosol. S-Adenosyl-L-methionine:1-precorrin-6Y C5,15-methyltransferase (EC 2.1.1.132), no gene assigned.
- S-Adenosyl-L-methionine + Precorrin 3B <=> S-Adenosyl-homocysteine + 2 H+ + Precorrin 4 in the cytosol. S-Adenosyl-L-methionine:precorrin-3B C17-methyltransferase (EC 2.1.1.131), no gene assigned.
- S-Adenosyl-L-methionine + Precorrin 4 <=> S-Adenosyl-homocysteine + H+ + Precorrin 5 in the cytosol. S-adenosyl-L-methionine:precorrin-4 C11 methyltransferase (EC 2.1.1.133), no gene assigned.
- S-Adenosyl-L-methionine + Cobalt-precorrin 3 <=> S-Adenosyl-homocysteine + H+ + Cobalt-precorrin 4 in the cytosol. precorrin-3B C17-methyltransferase (EC 2.1.1.131), no gene assigned.
- S-Adenosyl-L-methionine + Cobalt-precorrin 4 <=> S-Adenosyl-homocysteine + Cobalt-precorrin 5 in the cytosol. cobalt-precorrin-4 methyltransferase (EC 2.1.1.133), no gene assigned.
- S-Adenosyl-homocysteine + H+ + Cobalt-precorrin 6 => S-Adenosyl-L-methionine + Cobalt-precorrin 5B in the cytosol. rxn07587 (EC 2.1.1.195), no gene assigned.
- 2 S-Adenosyl-L-methionine + CoproporphyrinogenIII <=> 2 CO2 + 2 L-Methionine + ProtoporphyrinogenIX + 2 5'-Deoxyadenosine in the cytosol. coproporphyrinogen-III:S-adenosyl-L-methionine (EC 1.3.99.22), no gene assigned.
- S-Adenosyl-L-methionine + Cobalt-precorrin 2 <=> S-Adenosyl-homocysteine + Cobalt-factor III in the cytosol. S-adenosyl-L-methionine:cobalt-factor-II C20-methyltransferase (EC 2.1.1.151), no gene assigned.
- H+ + Acetaldehyde + Cobalt-precorrin 5B => H2O + Cobalt-precorrin 5 in the cytosol. rxn07586 (EC 3.7.1.12), no gene assigned.
- H+ + Precorrin 8 <=> Hydrogenobyrinate in the cytosol. Precorrin 8X 11,12-methylmutase (EC 5.4.1.2), no gene assigned.
- 2 H2O + 2 ATP + 2 L-Glutamine + Hydrogenobyrinate <=> 2 ADP + 2 Phosphate + 2 L-Glutamate + 2 H+ + Hydrogenobyrinate diamide in the cytosol. rxn06887 (EC 6.3.5.9), no gene assigned.
- 4 H2O + 4 ATP + 4 L-Glutamine + Adenosyl cobyrinate diamide <=> 4 ADP + 4 Phosphate + 4 L-Glutamate + 4 H+ + Adenosylcobyric acid in the cytosol. adenosylcobyric acid synthase (glutamine-hydrolysing) (EC 6.3.5.10), no gene assigned.
- ATP + L-Glutamate + H+ + tRNA-Glu => PPi + AMP + L-Glutamyl-tRNA-Glu in the cytosol. L-Glutamate:tRNA(Glu) ligase (AMP-forming) (EC 6.1.1.17, 6.1.1.24), no gene assigned.
- NADPH + H+ + L-Glutamyl-tRNA-Glu <=> NADP + L-Glutamate1-semialdehyde + tRNA-Glu in the cytosol. L-glutamate-semialdehyde: NADP+ (EC 1.2.1.70), no gene assigned.
- 5-Aminolevulinate <=> L-Glutamate1-semialdehyde in the cytosol. (S)-4-Amino-5-oxopentanoate 4,5-aminomutase (EC 5.4.3.8), no gene assigned.
- 2 H2O + 2 ATP + 2 L-Glutamine + Cobyrinate <=> 2 ADP + 2 Phosphate + 2 L-Glutamate + 2 H+ + Cob(II)yrinate diamide in the cytosol. rxn06979 (EC 6.3.1.-), no gene assigned.
- ATP + (R)-1-Aminopropan-2-yl phosphate + Adenosylcobyric acid <=> ADP + Phosphate + 2 H+ + Adenosyl cobinamide phosphate in the cytosol. adenosylcobyric acid:(R)-1-aminopropan-2-yl phosphate ligase (EC 6.3.1.10), no gene assigned.
- ADP + H+ + Adenosyl cobinamide phosphate => ATP + Adenosyl cobinamide in the cytosol. Adenosyl cobinamide kinase (EC 2.7.1.156), no gene assigned.
- Triphosphate + Adenosyl cobinamide => ATP + Cobinamide in the cytosol. ATP:cobinamide Cobeta-adenosyltransferase (EC 2.5.1.17), no gene assigned.
- ADP + Phosphate + H+ + Adenosyl cobinamide => ATP + 1-Aminopropan-2-ol + Adenosylcobyric acid in the cytosol. adenosylcobyric acid:(R)-1-aminopropan-2-ol ligase (ADP-forming) (EC 6.3.1.10), no gene assigned.
- GTP + H+ + Adenosyl cobinamide phosphate <=> PPi + Adenosylcobinamide-GDP in the cytosol. Adenosyl cobinamide phosphate guanyltransferase (EC 2.7.7.62), no gene assigned.
- alpha-Ribazole + Adenosylcobinamide-GDP <=> GMP + Calomide in the cytosol. Adenosylcobalamin 5'-phosphate synthase (EC 2.7.8.26), no gene assigned.
- ATP + Cbl <=> Calomide + Triphosphate in the cytosol. cob(I)alamin adenosyltransferase (EC 2.5.1.17), no gene assigned.
- Triphosphate + Adenosyl cobyrinate diamide => ATP + Cob(I)yrinate diamide in the cytosol. ATP:cob(I)yrinic acid-a,c-diamide Cobeta-adenosyltransferase (EC 2.5.1.17), no gene assigned.
- GDP + H+ + Adenosyl cobinamide phosphate => GTP + Adenosyl cobinamide in the cytosol. rxn04413 (EC 2.7.1.156), no gene assigned.
- 4 H+ + UroporphyrinogenIII <=> 4 CO2 + CoproporphyrinogenIII in the cytosol. Uroporphyrinogen-III carboxy-lyase (EC 4.1.1.37), no gene assigned.
- 2 H+ + Siroheme => Sirohydrochlorin + Fe2+ in the cytosol. S-Adenosyl-L-methionine:uroporphyrin-III C-methyltransferase (EC 4.99.1.4), no gene assigned.
- NADH + H+ + Sirohydrochlorin => NAD + Precorrin 2 in the cytosol. S-Adenosyl-L-methionine:uroporphyrin-III C-methyltransferase (EC 1.3.1.76, 2.1.1.107), no gene assigned.
- Nicotinate ribonucleotide + Dimethylbenzimidazole <=> H+ + Niacin + alpha-Ribazole 5'-phosphate in the cytosol. Nicotinate-nucleotide:dimethylbenzimidazole (EC 2.4.2.21), no gene assigned.
- H2O + alpha-Ribazole 5'-phosphate => Phosphate + H+ + alpha-Ribazole in the cytosol. alpha-ribazole 5-phosphate phosphatase (EC 3.1.3.73), no gene assigned.
- 4 H+ + UroporphyrinogenI <=> 4 CO2 + CoproporphyrinogenI in the cytosol. Uroporphyrinogen I carboxy-lyase (EC 4.1.1.37), no gene assigned.
- NADP + Precorrin 6B <=> NADPH + H+ + Precorrin 6A in the cytosol. precorrin-6Y:NADP+ oxidoreductase (EC 1.3.1.54), no gene assigned.
- Cobalt-precorrin 2 => 2 H+ + Co2+ + Sirohydrochlorin in the cytosol. sirohydrochlorin cobalt-lyase (EC 4.99.1.3), no gene assigned.
- NADPH + H+ + Cobalt-precorrin 6 <=> NADP + Cobalt-precorrin 6B in the cytosol. precorrin-6A reductase (EC 1.3.1.54), no gene assigned.
- Cobalt-precorrin 8 <=> Cobyrinate in the cytosol. precorrin-8X methylmutase (EC 5.4.1.2), no gene assigned.
- H+ + L-Threonine phosphate => CO2 + (R)-1-Aminopropan-2-yl phosphate in the cytosol. L-threonine-O-3-phosphate carboxy-lyase (EC 4.1.1.81), no gene assigned.

Subsystem: Porphyrin and chlorophyll metabolism